One subsystem of filtered-Reactions.tbl (DriesClose/Validation-PaRMMoSaHN), a genome-scale metabolic model of an organism or community that the file does not name: 21 reactions and 4 genes.

reaction | equation | compartment | EC | gene rule | PMID
ATP:L-aspartate 4-phosphotransferase | ATP + L-Aspartate <=> ADP + 4-Phospho-L-aspartate | cytosol | 2.7.2.4 | EABAIN_04025 | -
L-Aspartate-4-semialdehyde:NADP+ oxidoreductase (phosphorylating) | Phosphate + NADP + L-Aspartate4-semialdehyde <=> H+ + NADPH + 4-Phospho-L-aspartate | cytosol | 1.2.1.11 | EABAIN_08735 | -
Succinyl-CoA:acetyl-CoA C-acyltransferase | CoA + 3-Oxoadipyl-CoA => Acetyl-CoA + Succinyl-CoA | cytosol | 2.3.1.9, 2.3.1.16 | EABAIN_08110 or EABAIN_09725 | -
acetyl-CoA:propanoyl-CoA 2-C-acetyltransferase | Acetyl-CoA + Propionyl-CoA <=> CoA + 2-Methylacetoacetyl-CoA | cytosol | 2.3.1.9, 2.3.1.16 | EABAIN_08110 or EABAIN_09725 | -
butanoyl-CoA:acetyl-CoA C-butanoyltransferase | Acetyl-CoA + Butyryl-CoA <=> CoA + 3-Oxohexanoyl-CoA | cytosol | 2.3.1.9, 2.3.1.16 | EABAIN_08110 or EABAIN_09725 | -
Octanoyl-CoA:acetyl-CoA C-acyltransferase | Acetyl-CoA + Octanoyl-CoA <=> CoA + 3-Oxodecanoyl-CoA | cytosol | 2.3.1.9, 2.3.1.16 | EABAIN_08110 or EABAIN_09725 | -
myristoyl-CoA:acetylCoA C-myristoyltransferase | Acetyl-CoA + Myristoyl-CoA <=> CoA + 3-Oxopalmitoyl-CoA | cytosol | 2.3.1.9, 2.3.1.16 | EABAIN_08110 or EABAIN_09725 | -
Decanoyl-CoA:acetyl-CoA C-acyltransferase | Acetyl-CoA + Decanoyl-CoA <=> CoA + 3-Oxododecanoyl-CoA | cytosol | 2.3.1.9, 2.3.1.16 | EABAIN_08110 or EABAIN_09725 | -
Hexanoyl-CoA:acetyl-CoA C-acyltransferase | Acetyl-CoA + Hexanoyl-CoA <=> CoA + 3-Oxooctanoyl-CoA | cytosol | 2.3.1.9, 2.3.1.16 | EABAIN_08110 or EABAIN_09725 | -
rxn03796 | CoA + Benzoyl acetyl-CoA <=> H+ + Acetyl-CoA + Benzoyl-CoA | cytosol | 2.3.1.9, 2.3.1.16 | EABAIN_08110 or EABAIN_09725 | -
Acyl-CoA:acetyl-CoA C-acyltransferase | Acetyl-CoA + Acyl-CoA <=> CoA + 3-Oxoacyl-CoA | cytosol | 2.3.1.9, 2.3.1.16 | EABAIN_08110 or EABAIN_09725 | -
Lauroyl-CoA:acetyl-CoA C-acyltransferase | Acetyl-CoA + Lauroyl-CoA <=> CoA + 3-Oxotetradecanoyl-CoA | cytosol | 2.3.1.9, 2.3.1.16 | EABAIN_08110 or EABAIN_09725 | -
rxn07681 | Acetyl-CoA + OPC6-CoA <=> CoA + 3-Oxo-OPC8-CoA | cytosol | 2.3.1.9, 2.3.1.16 | EABAIN_08110 or EABAIN_09725 | -
rxn07685 | Acetyl-CoA + OPC4-CoA <=> CoA + 3-Oxo-OPC6-CoA | cytosol | 2.3.1.9, 2.3.1.16 | EABAIN_08110 or EABAIN_09725 | -
rxn07689 | Acetyl-CoA + (+)-7-Isojasmonic acid CoA <=> CoA + 3-Oxo-OPC4-CoA | cytosol | 2.3.1.9, 2.3.1.16 | EABAIN_08110 or EABAIN_09725 | -
rxn07727 | Acetyl-CoA + (4Z,7Z,10Z,13Z,16Z,19Z)-Docosahexaenoyl-CoA <=> CoA + (6Z,9Z,12Z,15Z,18Z,21Z)-3-Oxotetracosahexa-6,9,12,15,18,21-enoyl-CoA | cytosol | 2.3.1.9, 2.3.1.16 | EABAIN_08110 or EABAIN_09725 | -
rxn07743 | Acetyl-CoA + (4Z,7Z,10Z,13Z,16Z)-Docosapentaenoyl-CoA <=> CoA + (6Z,9Z,12Z,15Z,18Z)-3-Oxotetracosapenta-6,9,12,15,18-enoyl-CoA | cytosol | 2.3.1.9, 2.3.1.16 | EABAIN_08110 or EABAIN_09725 | -
7-methyl-3-oxo-6-octenoyl-CoA:acetyl-CoA C-acyltransferase | CoA + 7-Methyl-3-oxo-6-octenoyl-CoA <=> Acetyl-CoA + 5-Methylhex-4-enoyl-CoA | cytosol | 2.3.1.9, 2.3.1.16 | EABAIN_08110 or EABAIN_09725 | -
3-methylcrotonyl-CoA:acetyl-CoA C-acyltransferase | CoA + 5-Methyl-3-oxo-4-hexenoyl-CoA <=> H+ + Acetyl-CoA + Dimethylacryloyl-CoA | cytosol | 2.3.1.9, 2.3.1.16 | EABAIN_08110 or EABAIN_09725 | -
acetyl-CoA C-acyltransferase, putative / 3-ketoacyl-CoA thiolase, putative | CoA + 3alpha,7alpha-Dihydroxy-5beta-24-oxocholestanoyl-CoA => Propionyl-CoA + Chenodeoxyglycocholoyl-CoA | cytosol | 2.3.1.9, 2.3.1.16 | EABAIN_08110 or EABAIN_09725 | -
3-ketoacyl-CoA thiolase | CoA + 3-Oxostearoyl-CoA => H+ + Acetyl-CoA + Palmitoyl-CoA | cytosol | 2.3.1.9, 2.3.1.16 | EABAIN_08110 or EABAIN_09725 | -

Subsystem: platensimycin biosynthesis